One subsystem of 1262813.0 (lanl/friendlyNets), a genome-scale metabolic model of Clostridium sp. CAG:492: 3 reactions and 3 genes.
The model file names no subsystems; reactions are grouped by the subsystem or pathway that their identifiers have in BiGG, VMH, KEGG or MetaCyc, so a group may be only a fragment of its pathway.

1. (S)-Malate:NADP+ oxidoreductase(oxaloacetate-decarboxylating), EC 1.1.1.40
   L-Malate + NADP → NADPH + CO2 + Pyruvate  (cytosol)
   Genes: CDA30288.1

2. ATP:pyruvate,phosphate phosphotransferase, EC 2.7.9.1
   ATP + Phosphate + Pyruvate → PPi + AMP + Phosphoenolpyruvate + 2 H+  (cytosol)
   Genes: CDA30154.1

3. Acetyl-CoA:formate C-acetyltransferase, EC 2.3.1.54
   Acetyl-CoA + Formate → CoA + Pyruvate  (cytosol)
   Genes: CDA30616.1

Subsystem: Pyruvate metabolism